Citrate cycle (TCA cycle) - Geobacillus sp. WCH70
KEGG pathway gwc00020
Organism: Geobacillus sp. WCH70 (Prokaryotes > Bacteria > Bacilli > Geobacillus)
The steps and any description are KEGG's general ones. This genome's genes are matched to them by orthology.
Class: Metabolism > Carbohydrate metabolism

The citrate cycle (TCA cycle, Krebs cycle) is an important aerobic pathway for the final steps of the oxidation of carbohydrates and fatty acids. The cycle starts with acetyl-CoA, the activated form of acetate, derived from glycolysis and pyruvate oxidation for carbohydrates and from beta oxidation of fatty acids. The two-carbon acetyl group in acetyl-CoA is transferred to the four-carbon compound of oxaloacetate to form the six-carbon compound of citrate. In a series of reactions two carbons in citrate are oxidized to CO2 and the reaction pathway supplies NADH for use in the oxidative phosphorylation and other metabolic processes. The pathway also supplies important precursor metabolites including 2-oxoglutarate. At the end of the cycle the remaining four-carbon part is transformed back to oxaloacetate. According to the genome sequence data, many organisms seem to lack genes for the full cycle, but contain genes for specific segments.

Citrate cycle (TCA cycle, Krebs cycle) (module M00009, complete in this genome)
1. Acetyl-CoA + Oxaloacetate <=> Citrate. Citrate + CoA <=> Acetyl-CoA + H2O + Oxaloacetate (R00351, EC 2.3.3.1, 2.3.3.5). Catalysed by citrate synthase: GWCH70_2679.
2. Citrate <=> Isocitrate. Citrate <=> cis-Aconitate + H2O (R01325, EC 4.2.1.3). Catalysed by aconitate hydratase: GWCH70_1258. Then: Isocitrate <=> cis-Aconitate + H2O (R01900, EC 4.2.1.3). Catalysed by aconitate hydratase: GWCH70_1258. Alternatively: Citrate <=> Isocitrate (R01324, EC 4.2.1.3). Catalysed by aconitate hydratase: GWCH70_1258.
3. Isocitrate => 2-Oxoglutarate. Isocitrate + NADP+ <=> Oxalosuccinate + NADPH + H+ (R01899, EC 1.1.1.42). Catalysed by isocitrate dehydrogenase: GWCH70_0444, GWCH70_2678. Then: Oxalosuccinate <=> 2-Oxoglutarate + CO2 (R00268, EC 1.1.1.42). Catalysed by isocitrate dehydrogenase: GWCH70_0444, GWCH70_2678. Alternatively: Isocitrate + NADP+ <=> 2-Oxoglutarate + CO2 + NADPH + H+ (R00267, EC 1.1.1.42). Catalysed by isocitrate dehydrogenase: GWCH70_0444, GWCH70_2678.
4. 2-Oxoglutarate + Enzyme N6-(lipoyl)lysine => [Dihydrolipoyllysine-residue succinyltransferase] S-succinyldihydrolipoyllysine. 2-Oxoglutarate + Thiamin diphosphate <=> 3-Carboxy-1-hydroxypropyl-ThPP + CO2 (R00621, EC 1.2.4.2). Catalysed by 2-oxoglutarate dehydrogenase E1 component: GWCH70_0919. Then: 3-Carboxy-1-hydroxypropyl-ThPP + Enzyme N6-(lipoyl)lysine <=> [Dihydrolipoyllysine-residue succinyltransferase] S-succinyldihydrolipoyllysine + Thiamin diphosphate (R03316, EC 1.2.4.2). Catalysed by 2-oxoglutarate dehydrogenase E1 component: GWCH70_0919. Alternatively: 2-Oxoglutarate + Enzyme N6-(lipoyl)lysine <=> [Dihydrolipoyllysine-residue succinyltransferase] S-succinyldihydrolipoyllysine + CO2 (R01700, EC 1.2.4.2). Catalysed by 2-oxoglutarate dehydrogenase E1 component: GWCH70_0919.
5. [Dihydrolipoyllysine-residue succinyltransferase] S-succinyldihydrolipoyllysine <=> Succinyl-CoA + Enzyme N6-(dihydrolipoyl)lysine. Succinyl-CoA + Enzyme N6-(dihydrolipoyl)lysine <=> CoA + [Dihydrolipoyllysine-residue succinyltransferase] S-succinyldihydrolipoyllysine (R02570, EC 2.3.1.61). Catalysed by 2-oxoglutarate dehydrogenase E2 component (dihydrolipoamide succinyltransferase): GWCH70_0920.
6. Enzyme N6-(dihydrolipoyl)lysine <=> Enzyme N6-(lipoyl)lysine. Enzyme N6-(dihydrolipoyl)lysine + NAD+ <=> Enzyme N6-(lipoyl)lysine + NADH + H+ (R07618, EC 1.8.1.4). Catalysed by dihydrolipoyl dehydrogenase: GWCH70_0955, GWCH70_2306.
  Alternative to steps 4-5: 2-Oxoglutarate <=> Succinyl-CoA. 2 Reduced ferredoxin + Succinyl-CoA + CO2 + 2 H+ <=> 2 Oxidized ferredoxin + 2-Oxoglutarate + CoA (R01197, EC 1.2.7.11, 1.2.7.3). Catalysed by 2-oxoglutarate/2-oxoacid ferredoxin oxidoreductase subunit alpha: GWCH70_1195; 2-oxoglutarate/2-oxoacid ferredoxin oxidoreductase subunit beta: GWCH70_1196.
7. Succinyl-CoA <=> Succinate. ATP + Succinate + CoA <=> ADP + Orthophosphate + Succinyl-CoA (R00405, EC 6.2.1.5). Catalysed by succinyl-CoA synthetase alpha subunit: GWCH70_1100; succinyl-CoA synthetase beta subunit: GWCH70_1099. Alternatively: Succinyl-CoA + Acetate <=> Acetyl-CoA + Succinate (R10343, EC 2.8.3.18). Catalysed by succinyl-CoA:acetate CoA-transferase: GWCH70_0438.
8. Succinate <=> Fumarate. Quinone + Succinate <=> Hydroquinone + Fumarate (R02164, EC 1.3.5.1). Catalysed by succinate dehydrogenase flavoprotein subunit: GWCH70_2606; succinate dehydrogenase iron-sulfur subunit: GWCH70_2605; succinate dehydrogenase cytochrome b subunit: GWCH70_2607.
9. Fumarate <=> (S)-Malate. (S)-Malate <=> Fumarate + H2O (R01082, EC 4.2.1.2). Catalysed by fumarate hydratase, class I: GWCH70_0425.
10. (S)-Malate => Oxaloacetate. (S)-Malate + NAD+ <=> Oxaloacetate + NADH + H+ (R00342, EC 1.1.1.37). Catalysed by malate dehydrogenase: GWCH70_2677. Alternatively: (S)-Malate + Quinone <=> Oxaloacetate + Hydroquinone (R00361, EC 1.1.5.4). Catalysed by malate dehydrogenase (quinone): GWCH70_1433.

Pyruvate oxidation, pyruvate => acetyl-CoA (module M00307, complete in this genome)
1. Pyruvate + Thiamin diphosphate => 2-(alpha-Hydroxyethyl)thiamine diphosphate. Pyruvate + Thiamin diphosphate <=> 2-(alpha-Hydroxyethyl)thiamine diphosphate + CO2 (R00014, EC 1.2.4.1). Catalysed by pyruvate dehydrogenase E1 component subunit alpha: GWCH70_0952, GWCH70_3161; pyruvate dehydrogenase E1 component subunit beta: GWCH70_0953, GWCH70_3160.
2. 2-(alpha-Hydroxyethyl)thiamine diphosphate + Enzyme N6-(lipoyl)lysine <=> [Dihydrolipoyllysine-residue acetyltransferase] S-acetyldihydrolipoyllysine + Thiamin diphosphate (R03270, EC 1.2.4.1). Catalysed by pyruvate dehydrogenase E1 component subunit alpha: GWCH70_0952, GWCH70_3161; pyruvate dehydrogenase E1 component subunit beta: GWCH70_0953, GWCH70_3160.
3. [Dihydrolipoyllysine-residue acetyltransferase] S-acetyldihydrolipoyllysine <=> Acetyl-CoA + Enzyme N6-(dihydrolipoyl)lysine. Acetyl-CoA + Enzyme N6-(dihydrolipoyl)lysine <=> CoA + [Dihydrolipoyllysine-residue acetyltransferase] S-acetyldihydrolipoyllysine (R02569, EC 2.3.1.12). Catalysed by pyruvate dehydrogenase E2 component (dihydrolipoyllysine-residue acetyltransferase): GWCH70_0954, GWCH70_3162.
  Alternative to steps 1-3: Pyruvate => Acetyl-CoA. Pyruvate + CoA + NAD+ <=> Acetyl-CoA + CO2 + NADH + H+ (R00209, EC 1.2.1.104). Catalysed by pyruvate dehydrogenase E1 component subunit alpha: GWCH70_0952, GWCH70_3161; pyruvate dehydrogenase E1 component subunit beta: GWCH70_0953, GWCH70_3160; dihydrolipoyl dehydrogenase: GWCH70_0955, GWCH70_2306; pyruvate dehydrogenase E2 component (dihydrolipoyllysine-residue acetyltransferase): GWCH70_0954, GWCH70_3162. Alternatively: 2 Reduced ferredoxin + Acetyl-CoA + CO2 + 2 H+ <=> 2 Oxidized ferredoxin + Pyruvate + CoA (R01196, EC 1.2.7.11). Catalysed by 2-oxoglutarate/2-oxoacid ferredoxin oxidoreductase subunit alpha: GWCH70_1195; 2-oxoglutarate/2-oxoacid ferredoxin oxidoreductase subunit beta: GWCH70_1196.
4. Enzyme N6-(dihydrolipoyl)lysine <=> Enzyme N6-(lipoyl)lysine. Reaction R07618 (GWCH70_0955, GWCH70_2306), as in step 6 of module M00009.

Further reactions
  Oxaloacetate => Phosphoenolpyruvate. ATP + Oxaloacetate <=> ADP + Phosphoenolpyruvate + CO2 (R00341, EC 4.1.1.49). Catalysed by phosphoenolpyruvate carboxykinase (ATP): GWCH70_2779.
  Pyruvate => Oxaloacetate. ATP + Pyruvate + HCO3- <=> ADP + Orthophosphate + Oxaloacetate (R00344, EC 6.4.1.1). Catalysed by pyruvate carboxylase: GWCH70_0980.

Compounds on the reference map, across all species
Pyruvate; Acetyl-CoA; 2-Oxoglutarate; Oxaloacetate; Succinate; Thiamin diphosphate; Phosphoenolpyruvate; Succinyl-CoA; Fumarate; (S)-Malate; Citrate; Isocitrate; cis-Aconitate; 2-(alpha-Hydroxyethyl)thiamine diphosphate; Oxalosuccinate; 3-Carboxy-1-hydroxypropyl-ThPP; Enzyme N6-(lipoyl)lysine; Enzyme N6-(dihydrolipoyl)lysine; [Dihydrolipoyllysine-residue succinyltransferase] S-succinyldihydrolipoyllysine; [Dihydrolipoyllysine-residue acetyltransferase] S-acetyldihydrolipoyllysine

Modules complete in this genome
  Citrate cycle, first carbon oxidation, oxaloacetate => 2-oxoglutarate (M00010)
  Citrate cycle, second carbon oxidation, 2-oxoglutarate => oxaloacetate (M00011)
  Gluconeogenesis, oxaloacetate => fructose-6P (M00003)
  Citrate cycle (TCA cycle, Krebs cycle) (M00009)
  Pyruvate oxidation, pyruvate => acetyl-CoA (M00307)

Related pathways
  Glycolysis / Gluconeogenesis; Ascorbate and aldarate metabolism; Fatty acid biosynthesis; Fatty acid degradation; Oxidative phosphorylation; Arginine biosynthesis; Alanine, aspartate and glutamate metabolism; Valine, leucine and isoleucine degradation; Tyrosine metabolism; D-Amino acid metabolism; Glyoxylate and dicarboxylate metabolism
